Non-homologous end-joining - Erythrobacter sp. 3-20A1M
KEGG pathway eryz03450
Organism: Erythrobacter sp. 3-20A1M (Prokaryotes > Bacteria > Alphaproteobacteria > Erythrobacter)
Projected from a reference pathway through KEGG orthologs, so not all of it need apply to this organism.
Only part of this genome's gene assignments is listed here.
Class: Genetic Information Processing > Replication and repair

Nonhomologous end joining (NHEJ) eliminates DNA double-strand breaks (DSBs) by direct ligation. NHEJ involves binding of the KU heterodimer to double-stranded DNA ends, recruitment of DNA-PKcs (MRX complex in yeast), processing of ends, and recruitment of the DNA ligase IV (LIG4)-XRCC4 complex, which brings about ligation. A recent study shows that bacteria accomplish NHEJ using just two proteins (Ku and DNA ligase), whereas eukaryotes require many factors. NHEJ repairs DSBs at all stages of the cell cycle, bringing about the ligation of two DNA DSBs without the need for sequence homology, and so is error-prone.

Genes
ligD (F7D01_09675): (GenBank) DNA ligase D [K01971; EC 6.5.1.1]
